Propanoate metabolism in Bacteroidales bacterium UBA3543
Subsystem of 1950488.0 (lanl/friendlyNets), a genome-scale metabolic model of Bacteroidales bacterium UBA3543. It holds 7 reactions and 15 genes.
The model file names no subsystems; reactions are grouped by the subsystem or pathway that their identifiers have in BiGG, VMH, KEGG or MetaCyc, so a group may be only a fragment of its pathway.

- H+ + D-methylmalonyl-CoA → CO2 + Propionyl-CoA in the cytosol. (S)-methylmalonyl-CoA carboxy-lyase (propanoyl-CoA-forming) (EC 4.1.1.41, 4.1.1.94, 7.2.4.3), encoded by MDA3823479.1.
- 2-Oxobutyrate + CoA ⇌ Formate + Propionyl-CoA in the cytosol. propanoyl-CoA:formate C-propanoyltransferase (EC 2.3.1.-, 2.3.1.54), encoded by MDA3822853.1 or MDA3822154.1.
- Phosphate + Propionyl-CoA ⇌ Propionyl phosphate + CoA in the cytosol. propanoyl-CoA:phosphate propanoyltransferase (EC 2.3.1.-, 2.3.1.222, 2.3.1.8), encoded by MDA3822096.1 or MDA3821059.1.
- 2-Oxopropanal + NADPH + H+ ⇌ Acetol + NADP in the cytosol. aldose reductase (methylglyoxal) (EC 1.1.1.-), encoded by MDA3823007.1.
- Propanal + NADH + H+ ⇌ Optal + NAD in the cytosol. Propane-1,3-diol:NAD+ 1-oxidoreductase (EC 1.1.1.1, 1.1.1.202), encoded by MDA3821900.1 or MDA3821302.1 or MDA3823332.1 or MDA3824282.1.
- Acetate + Acetoacetyl-CoA ⇌ Acetyl-CoA + Acetoacetate in the cytosol. Acetoacetyl-CoA:acetate CoA-transferase (EC 2.8.3.-, 2.8.3.8), encoded by MDA3821766.1 or MDA3821767.1.
- CoA + 2-Oxobutyrate + 2 Oxidizedferredoxin → CO2 + H+ + Propionyl-CoA + 2 Reducedferredoxin in the cytosol. 2-oxobutanoate:ferredoxin 2-oxidoreductase (CoA-propanoylating) (EC 1.2.7.1, 1.2.7.2), encoded by MDA3822328.1 or MDA3822325.1 or MDA3822326.1.

Genes: MDA3823479.1, MDA3822853.1, MDA3822154.1, MDA3822096.1, MDA3821059.1, MDA3823007.1, MDA3821900.1, MDA3821302.1, MDA3823332.1, MDA3824282.1, MDA3821766.1, MDA3821767.1, MDA3822328.1, MDA3822325.1, MDA3822326.1